L-methionine biosynthesis I in Lachnospiraceae bacterium
Subsystem of Generated by homology with MetaCyc database (JunGeng/Microbiota-D3), a genome-scale metabolic model of Lachnospiraceae bacterium. It holds 4 reactions and 5 genes.

1. homoserine O-succinyltransferase (HOMSUCTRAN-RXN), EC 2.3.1.46
   L-homoserine + succinyl-CoA → CoA + O-succinyl-L-homoserine  (system)
   Genes: WP_009252500.1

2. cob(I)alamin-dependent methionine synthase (HOMOCYSMETB12-RXN), EC 2.1.1.13
   5-METHYL-THF-GLU-N + L-homocysteine → L-methionine + H4PteGlun  (system)
   Genes: WP_009252636.1

3. cobalamin-independent homocysteine transmethylase;cobalamin-independent methionine synthase;5-methyltetrahydropteroyltriglutamate:homocysteine S-methyltransferase;homocysteine methyltransferase (HOMOCYSMET-RXN), EC 2.1.1.14
   5-methyltetrahydropteroyl tri-L-glutamate + L-homocysteine ⇌ tetrahydropteroyl tri-L-glutamate + L-methionine  (system)
   Genes: WP_009004413.1

4. 2-iminopropanoate deaminase (RXN-15127), EC 3.5.99.10
   2-iminopropanoate + H2O → ammonium + pyruvate  (system)
   Genes: WP_009250160.1 or WP_009250936.1